modelGb7_bin9 (Angione-Lab/XTREAM-WP2-metabolic-modelling), a genome-scale metabolic model of an organism or community that the file does not name: subsystems with one or two reactions
The model file names no subsystems; reactions are grouped by the subsystem or pathway that their identifiers have in BiGG, VMH, KEGG or MetaCyc, so a group may be only a fragment of its pathway.

- 2-Dehydro-D-gluconate + ATP + 2 H+ => 6-Phospho-2-dehydro-D-gluconate + ADP in the cytosol. Dehydrogluconokinase (EC 2.7.1.13), no gene assigned.
- 6-Phospho-2-dehydro-D-gluconate + NADPH <=> 6-Phospho-D-gluconate + 2 H+ + NADP+ in the cytosol. Phosphogluconate 2 dehydrogenase (EC 1.1.1.43), encoded by NODE_129014_length_1601_cov_46_402329.
Subsystem: Glycolysis

- 2-Dehydropantoate <=> 3-Methyl-2-oxobutanoate + Formaldehyde in the cytosol. 2-dehydropantoate formaldehyde-lyase (3-methyl-2-oxobutanoate-forming) (EC 2.1.2.11, 4.1.2.12), encoded by NODE_11800_length_6581_cov_47_146797.
Subsystem: Pantothenate and CoA biosynthesis

- 2-(alpha-Hydroxyethyl)thiamine diphosphate + Pyruvate => (S)-2-Acetolactate + Thiamine diphosphate in the cytosol. Acetolactate synthase (step 2), encoded by NODE_1112_length_20576_cov_45_832513.
Subsystem: Amino acid metabolism: Valine, Leucine and Isoleucine biosynthesis

- R Acetoin + CoA + NAD+ => Acetaldehyde + Acetyl-CoA + H+ + NADH in the cytosol. Acetoin dehydrogenase, encoded by NODE_2644_length_13956_cov_55_558521.
Subsystem: Alternate Carbon, Butanediol Metabolism

- Adenosine + GTP => AMP + GDP + H+ in the cytosol. Adenosine kinase, encoded by NODE_24841_length_4387_cov_51_492613.
- Adenosine + DGTP => AMP + DGDP + H+ in the cytosol. Adenosine kinase, encoded by NODE_24841_length_4387_cov_51_492613.
Subsystem: Purine synthesis

- 5-amino-1-(5-phospho-D-ribosyl)imidazole + ATP + CO2 + H2O => 5-amino-1-(5-phospho-D-ribosyl)imidazole-4-carboxylate + ADP + 2 H+ + Phosphate in the cytosol. Phosphoribosylaminoimidazole carboxylase  ATP dependent, no gene assigned.
Subsystem: Purine metabolism (De novo)

- L alaninyltryptophan [periplasm] + ATP [cytosol] + H2O [cytosol] => ADP [cytosol] + L alaninyltryptophan [cytosol] + H+ [cytosol] + Phosphate [cytosol]. L Alaninyltryptophan  Ala Trp  transport via ABC system  periplasm, encoded by NODE_1309_length_19103_cov_42_733410 and NODE_2610_length_14044_cov_50_951319 and NODE_7775_length_8178_cov_47_677090 and NODE_96905_length_1935_cov_32_948404.
Subsystem: Transport, ABC system

- D-Glyceraldehyde + H+ + NADPH <=> Glycerol + NADP+ in the cytosol. Alcohol dehydrogenase  glycerol  NADP (EC 1.1.1.2, 1.1.1.21, 1.1.1.372, 1.1.1.72), encoded by NODE_20558_length_4886_cov_44_333264.
Subsystem: Glycerolipid metabolism

- Formaldehyde + H2O + NAD+ => Formate + 2 H+ + NADH in the cytosol. Aldehyde dehydrogenase  formaldehyde  NAD (EC 1.2.1.46), encoded by NODE_12_length_90086_cov_47_362353.
- Ethanolamine + Reduced FMN + O2 => Acetaldehyde + FMN C17H19N4O9P + Nitrite + 6 H+ in the cytosol. Nitronate Monooxygenase, encoded by NODE_228464_length_1066_cov_80_746785.
Subsystem: Redox Metabolism

- H+ + Methylglyoxal + NADPH => Acetol cytosol + NADP+ in the cytosol. Aldose reductase (methylglyoxal) (EC 1.1.1.-), encoded by NODE_101786_length_1875_cov_48_617033.
Subsystem: Methylglyoxal Metabolism

- L alaninyltryptophan + H2O => L-Alanine + L-Tryptophan in the cytosol. Aminopeptidase  Ala Trp, no gene assigned.
Subsystem: Alternate Carbon and Nitrogen source, Dipeptide Metabolism

- Beta-Alanine + Pyruvate <=> L-Alanine + Malonate semialdehyde in the cytosol. B alanine pyruvate aminotransferase (EC 2.6.1.18), no gene assigned.
Subsystem: beta-Alanine metabolism

- L-Aspartate + NAD+ => 2 H+ + Iminoaspartate + NADH in the cytosol. L-aspartate oxidase (EC 1.4.1.21), encoded by NODE_13741_length_6079_cov_51_855080.
- H+ + Nicotinate + 5-Phospho-alpha-D-ribose 1-diphosphate <=> Nicotinate D-ribonucleotide + Diphosphate in the cytosol. NAPRTase (rev) (EC 2.4.2.11), encoded by NODE_14255_length_5954_cov_45_307340.
Subsystem: Nicotinate and nicotinamide metabolism

- CoA + 4 H+ + O-Succinylbenzoyl-CoA <=> Benzoyl-CoA + Succinyl-CoA in the cytosol. Benzoylsuccinyl-CoA thiolase, no gene assigned.
- Benzoate + 4 H+ + Succinyl-CoA <=> Benzoyl-CoA + Succinate in the cytosol. Succinyl:benzoate CoA transferase, no gene assigned.
Subsystem: Aromatic Compound degradation

- 3-Ureidoisobutyrate + H2O + 2 H+ => L-3-Amino-isobutanoate + CO2 + Ammonium in the cytosol. Beta ureidopropionase, encoded by NODE_91758_length_2003_cov_54_407084.
Subsystem: Alternate Carbon and Nitrogen source, Nucleotide Metabolism

- 2 Hydrogen peroxide => 2 H2O + O2 in the cytosol. Catalase (EC 1.11.1.21, 1.11.1.6), no gene assigned.
Subsystem: ROS Detoxification

- Carbon monoxide + 2 Oxidized ferredoxin + H2O <=> CO2 + 2 Reduced ferredoxin + 2 H+ in the cytosol. MNXR26399, encoded by NODE_91759_length_2003_cov_52_267454.
Subsystem: Carbon metabolism

- L-2,4-Diaminobutanoate + 2-Oxoglutarate + H+ <=> L-Aspartate 4-semialdehyde + L-Glutamate in the cytosol. DABA aminotransferase, encoded by NODE_34776_length_3613_cov_53_302136.
Subsystem: Alternate Carbon and Nitrogen source, Ectoine Metabolism

- Formate + NAD+ => CO2 + NADH in the cytosol. Formate dehydrogenase (EC 1.2.1.2), encoded by NODE_167_length_43078_cov_44_764266 or NODE_37917_length_3441_cov_51_726816.
Subsystem: Methane metabolism

- Iron (Fe3+) + Pyoverdine P putida specific <=> Ferrypyoverdine P putida KT2440 specific in the extracellular space. Ferripyoverdine complex formation  P putida KT2440 specific, spontaneous (no gene).
Subsystem: Iron uptake and metabolism

- N1-(5-Phospho-D-ribosyl)glycinamide + H2O + 5,10-Methenyltetrahydrofolate => N2-Formyl-N1-(5-phospho-D-ribosyl)glycinamide + 2 H+ + 5,6,7,8-Tetrahydrofolate in the cytosol. FGFT_1, no gene assigned.
- S Aminomethyldihydrolipoylprotein CH6NS2X + 5,6,7,8-Tetrahydrofolate => Dihydrolipolprotein H2S2X + 5,10-Methylenetetrahydrofolate + Ammonium in the cytosol. Glycine cleavage complex (EC 2.1.2.10), encoded by NODE_6244_length_9165_cov_53_480790.
Subsystem: One carbon pool by folate

- 5 L Glutamyl L alanine => 5-Oxoproline + L-Alanine in the cytosol. GGLUCT2, no gene assigned.
Subsystem: Membrane Metabolism

- ATP + (R)-Glycerate => 3-Phospho-D-glycerate + ADP + H+ in the cytosol. Glycerate kinase (EC 2.7.1.31), encoded by NODE_12422_length_6408_cov_43_889501.
- Glyoxylate + H+ + NADH => Glycolate + NAD+ in the cytosol. Glycolate dehydrogenase (NAD) (EC 1.1.1.26, 1.1.1.29, 1.1.1.79), encoded by NODE_21446_length_4768_cov_37_487800.
Subsystem: Glyoxylate Metabolism

- Reduced glutathione + H2O => Cys Gly + L-Glutamate in the cytosol. Glutathione hydralase (periplasmic) (EC 3.4.19.13), encoded by NODE_22152_length_4677_cov_41_389225.
- 5-Oxoproline + ATP + 2 H2O => ADP + L-Glutamate + H+ + Phosphate in the cytosol. 5-Oxoproline amidohydrolase (ATP-hydrolysing) (ir) (EC 3.5.2.9), encoded by NODE_1815_length_16361_cov_48_145407 or NODE_939_length_22329_cov_51_493625.
Subsystem: Glutathione metabolism

- H+ + NADPH <=> Hydrogen + NADP+ in the cytosol. Bidirectional [NiFe] Hydrogenase (EC 1.12.1.3, 1.12.1.5), encoded by NODE_167_length_43078_cov_44_764266.
Subsystem: Hydrogen production

- (R)-3-Hydroxybutyryl-CoA <=> Crotonoyl-CoA + H2O in the cytosol. (3R)-3-Hydroxybutanoyl-CoA hydro-lyase (EC 4.2.1.55), encoded by NODE_110699_length_1775_cov_55_852326 or NODE_1112_length_20576_cov_45_832513.
- Glyoxylate + L-Serine <=> Glycine + Hydroxypyruvate in the cytosol. Serine-glyoxilate aminotransferase (EC 2.6.1.45), encoded by NODE_21445_length_4768_cov_56_960747.
Subsystem: Glyoxylate and dicarboxylate metabolism

- ATP + D-Fructose => ADP + D-Fructose 6-phosphate + H+ in the cytosol. Hexokinase (D-fructose:ATP), no gene assigned.
- ATP + D-Ribose => ADP + Alpha-D-Ribose 5-phosphate + H+ in the cytosol. Ribokinase reversible, no gene assigned.
Subsystem: Carbohydrate Metabolism

- Acetyl-CoA + 20 H+ + 7 Malonyl CoA + 14 NADPH => 7 CO2 + 8 CoA + 6 H2O + Hexadecanoate (n-C16:0) + 14 NADP+ in the cytosol. B-ketoacyl synthetase (palmitate, n-C16:0) (EC 2.3.1.41, 2.3.1.85), encoded by NODE_1669_length_16974_cov_52_203676 or (NODE_1669_length_16974_cov_52_203676 and NODE_3778_length_11753_cov_42_764575 and NODE_50095_length_2916_cov_47_823139).
Subsystem: Fatty acid elongation

- Maltose + Phosphate => H2O + Maltose 6'-phosphate in the cytosol. MNXR86162, encoded by NODE_102194_length_1870_cov_39_332782.
- H2O + Maltose 6'-phosphate <=> D-Glucose 6-phosphate + D-Glucose in the cytosol. Maltose 6  phosphate glucosidase (EC 3.2.1.122), no gene assigned.
Subsystem: Starch and sucrose metabolism

- GTP + H+ + D-Mannose 1-phosphate => GDP-D-mannose + Diphosphate in the cytosol. Mannose 1 phosphate guanylyltransferase (EC 2.7.7.13), encoded by NODE_2476_length_14330_cov_53_024518.
Subsystem: Fructose and mannose metabolism

- L-Malate + Menaquinone 7 => Menaquinol 7 + Oxaloacetate in the cytosol. Malate dehydrogenase (menaquinone 7 as acceptor), no gene assigned.
Subsystem: Energy Production and Conversion

- 2-C-methyl-D-erythritol 2,4-cyclodiphosphate + H+ => 1-hydroxy-2-methyl-2-(E)-butenyl 4-diphosphate + H2O in the cytosol. 2C-methyl-D-erythritol 2,4 cyclodiphosphate dehydratase, no gene assigned.
Subsystem: Polyprenyl Metabolism

- D-Glucose 6-phosphate => 1D-myo-Inositol 1-phosphate in the cytosol. Myo Inositol 1 phosphate synthase (EC 5.5.1.4), encoded by NODE_66312_length_2455_cov_41_907500.
Subsystem: Inositol phosphate metabolism

- CoA + (S)-Methylmalonate semialdehyde + NAD+ => CO2 + NADH + Propanoyl-CoA in the cytosol. (S)-Methylmalonate semialdehyde:NAD+ oxidoreductase (CoA-propanoylating) (EC 1.2.1.27), no gene assigned.
Subsystem: Propanoate metabolism

- H+ + Malonate semialdehyde <=> Acetaldehyde + CO2 in the cytosol. MSADC, no gene assigned.
- Pyruvate + L-Serine => L-Alanine + Hydroxypyruvate in the cytosol. Serine-pyruvate aminotransferase (EC 2.6.1.51), encoded by NODE_4826_length_10394_cov_50_386014.
Subsystem: Alanine, aspartate and glutamate metabolism

- FADH2 + H+ + 5,10-Methylenetetrahydrofolate => 5-Methyltetrahydrofolate + FAD in the cytosol. 5,10-methylenetetrahydrofolate reductase (FADH2) (EC 1.7.99.5), no gene assigned.
- D-4'-Phosphopantothenate + CTP + L-Cysteine => N-((R)-4-Phosphopantothenoyl)-L-cysteine + CDP + H+ + Phosphate in the cytosol. Phosphopantothenate-cysteine ligase (EC 6.3.2.5), encoded by NODE_4580_length_10641_cov_53_396184.
Subsystem: Vitamins and Cofactor Biosynthesis

- H2O + NAD+ <=> AMP + NMN + 2 H+ in the cytosol. NAD diphosphatase, peroxisomal, encoded by NODE_1748_length_16652_cov_52_640718.
Subsystem: Lipid Metabolism

- 4.5 H+ [cytosol] + NADH [cytosol] + Ubiquinone-8 [cytosol] => 3.5 H+ [extracellular space] + NAD+ [cytosol] + Ubiquinol-8 [cytosol]. NADH dehydrogenase (ubiquinone-8 & 3.5 protons) (EC 1.6.5.3), encoded by NODE_167_length_43078_cov_44_764266.
- H+ + NADPH + Succinyl-CoA <=> CoA + NADP+ + Succinic semialdehyde in the cytosol. Succinyl-coA reductase (NADPH) (EC 1.2.1.76), no gene assigned.
Subsystem: Oxidoreduction of electron transfer metabolites

- Nitrite [cytosol] <=> Nitrite [extracellular space]. Nitrite transport, extracellular, encoded by NODE_54809_length_2760_cov_52_534566.
Subsystem: Channel-type facilitator

- H+ + Ammonia <=> Ammonium in the cytosol. Ammomnium proton dissociation, spontaneous (no gene).
Subsystem: Other

- ATP + H2O => ADP + H+ + Phosphate in the cytosol. Nucleoside-triphosphatase (ATP) (EC 3.6.1.15, 3.6.1.3, 3.6.1.5, 3.6.1.8, 3.6.3.1, 3.6.3.10, 3.6.3.11, 3.6.3.12, 3.6.3.14, 3.6.3.15, 3.6.3.16, 3.6.3.17, 3.6.3.18, 3.6.3.19, 3.6.3.2, 3.6.3.20, 3.6.3.21, 3.6.3.22, 3.6.3.23, 3.6.3.24, 3.6.3.25, 3.6.3.26, 3.6.3.27, 3.6.3.28, 3.6.3.29, 3.6.3.3, 3.6.3.30, 3.6.3.31, 3.6.3.32, 3.6.3.33, 3.6.3.34, 3.6.3.35, 3.6.3.36, 3.6.3.37, 3.6.3.38, 3.6.3.39, 3.6.3.4, 3.6.3.40, 3.6.3.41, 3.6.3.42, 3.6.3.43, 3.6.3.44, 3.6.3.46, 3.6.3.47, 3.6.3.48, 3.6.3.49, 3.6.3.5, 3.6.3.50, 3.6.3.51, 3.6.3.52, 3.6.3.53, 3.6.3.54, 3.6.3.6, 3.6.3.7, 3.6.3.8, 3.6.3.9, 3.6.4.1, 3.6.4.10, 3.6.4.11, 3.6.4.12, 3.6.4.13, 3.6.4.2, 3.6.4.3, 3.6.4.4, 3.6.4.5, 3.6.4.6, 3.6.4.7, 3.6.4.8, 3.6.4.9), encoded by NODE_1668_length_16979_cov_60_363094.
- ATP + H2O => ADP + H+ + Phosphate in the cytosol. ATP maintenance requirement (EC 3.6.1.15, 3.6.1.3, 3.6.1.5), no gene assigned.
Subsystem: Biomass and maintenance functions

- 2 H+ [cytosol] + Menaquinol 7 [cytosol] + Nitrate [cytosol] => H2O [cytosol] + 2 H+ [extracellular space] + Menaquinone 7 [cytosol] + Nitrite [cytosol]. Nitrate reductase, encoded by NODE_37917_length_3441_cov_51_726816.
Subsystem: Membrane bioenergetics

- (S)-3-Methyl-2-oxopentanoate + CoA + 4 H+ + NAD+ => CO2 + 2-methylbutanoyl-CoA + NADH in the cytosol. OIVD2E, no gene assigned.
Subsystem: Stickland Reaction

- 2 H+ + Adenosine 3',5'-bisphosphate + Sulfate <=> H2O + 3'-Phosphoadenylyl sulfate in the cytosol. PAPSSH (EC 3.6.2.2), no gene assigned.
Subsystem: Sulfur metabolism

- ATP + Bicarbonate + Pyruvate => ADP + H+ + Oxaloacetate + Phosphate in the cytosol. Pyruvate carboxylase (EC 6.4.1.1), encoded by NODE_2572_length_14103_cov_48_651125.
- Dihydrolipoamide + NAD+ => H+ + Lipoamide + NADH in the cytosol. Pyruvate dehydrogenase (dihydrolipoamide dehydrogenase) reversible (EC 1.8.1.4), encoded by NODE_2644_length_13956_cov_55_558521 or NODE_363_length_32768_cov_46_092043.
Subsystem: TCA cycle

- H+ + Lipoamide + Pyruvate => S-Acetyldihydrolipoamide + CO2 in the cytosol. Pyruvate dehydrogenase (lipoamide) (EC 1.2.4.1), encoded by NODE_363_length_32768_cov_46_092043.
- S-Acetyldihydrolipoamide + CoA <=> Acetyl-CoA + Dihydrolipoamide in the cytosol. Pyruvate dehydrogenase (dihydrolipoamide) reversible (EC 2.3.1.12, 2.3.1.168), no gene assigned.
Subsystem: Gluconeogenesis

- 47 GDP + Polyphosphate 50 => 47 GTP + Inorganic triphosphate in the cytosol. Polyphosphate utilization  GDP dependent, no gene assigned.
- 47 ATP + Inorganic triphosphate <=> 47 ADP + Polyphosphate 50 in the cytosol. Polyphosphate kinase  PolyP synthesis, no gene assigned.
Subsystem: Inorganic polyphosphates metabolism

- Putrescine + Pyruvate => 4-Aminobutanal + L-Alanine in the cytosol. Putrescine Transaminase  pyruvate, encoded by NODE_34776_length_3613_cov_53_302136.
Subsystem: Alternate Carbon and Nitrogen source, Amines and Polyamines Metabolism

- Pyrroloquinoline-quinone + Shikimate <=> 3-Dehydroshikimate + Reduced pyrroloquinoline-quinone in the cytosol. QSDH, no gene assigned.
- Pyrroloquinoline-quinone + Quinate <=> 3-Dehydroquinate + Reduced pyrroloquinoline-quinone in the cytosol. Quinate dehydrogenase  pyrroloquinoline quinone (EC 1.1.5.8, 1.1.99.25), no gene assigned.
Subsystem: Phenylalanine, tyrosine and tryptophan biosynthesis

- 3 Hydroxpypentoyl CoA <=> H2O + Pent-2-enoyl-CoA in the cytosol. 3 hydroxyacyl Coa dehydratase   3R  3 hydroxypentanoyl CoA, no gene assigned.
- 3 Hydroxpypentoyl CoA + H2O => 3 Hydroxypentanoic acid + CoA + H+ in the cytosol. R hydroxy acyl CoA thioesterase  C50, no gene assigned.
Subsystem: PHAs Metabolism

- H+ + L-tartrate => CO2 + (R)-Glycerate in the cytosol. Tartrate decarboxylase (EC 4.1.1.73), encoded by NODE_18509_length_5171_cov_51_908131.
Subsystem: Carbohydrates and related molecules

- Folate + 2 H+ + 2 NADH => 2 NAD+ + 5,6,7,8-Tetrahydrofolate in the cytosol. 5,6,7,8-Tetrahydrofolate:NAD+ oxidoreductase (EC 1.5.1.3), no gene assigned.
Subsystem: Folate biosynthesis

- 2-Oxoglutarate + L-Tryptophan <=> L-Glutamate + Indolepyruvate in the cytosol. Tryptophan transaminase (EC 2.6.1.27), encoded by NODE_2901_length_13348_cov_51_227488 or NODE_80368_length_2179_cov_55_101695.
Subsystem: Tryptophan metabolism

- H2O [cytosol] + Phosphoenolpyruvate [cytosol] + UDP-N-acetyl-3-O-(1-carboxyvinyl)-D-glucosamine [extracellular space] => 3 H+ [cytosol] + Phosphate [cytosol] + Pyruvate [cytosol] + UDP-N-acetyl-3-O-(1-carboxyvinyl)-D-glucosamine [cytosol]. UACCpts, no gene assigned.
Subsystem: PEP-dependent transporter

- H+ + NADH + UDP-N-acetyl-3-O-(1-carboxyvinyl)-D-glucosamine => NAD+ + UDP-N-acetylmuramate in the cytosol. UAGHD, no gene assigned.
Subsystem: Amino sugar and nucleotide sugar metabolism

- H2O + 2 H+ + Urea => CO2 + 2 Ammonium in the cytosol. Urease (EC 3.5.1.5), encoded by NODE_10507_length_7002_cov_66_596373 or NODE_108495_length_1799_cov_53_016628.
Subsystem: UREA CYCLE

- H+ [periplasm] + Zinc [cytosol] => H+ [cytosol] + Zinc [extracellular space]. Zinc  Zn2  transport out via proton antiport  cytosolexternal, encoded by NODE_37236_length_3478_cov_50_082384.
- H+ [periplasm] + Zinc [periplasm] => H+ [cytosol] + Zinc [extracellular space]. Zinc  Zn2  transport out via proton antiport  periplasmexternal, encoded by NODE_37236_length_3478_cov_50_082384.
Subsystem: Heavy Metal Tolerance